Purine metabolism in an organism or community that the file does not name
Subsystem of NL_bin_36_pep (JianfengLiu1/Biohydrogen_GEMs_iMeta), a genome-scale metabolic model of an organism or community that the file does not name. It holds 6 reactions and 3 genes.
The model file names no subsystems; reactions are grouped by the subsystem or pathway that their identifiers have in BiGG, VMH, KEGG or MetaCyc, so a group may be only a fragment of its pathway.

1. AP3S
   ADP + ATP + 4 H+ -> P1,P3-Bis(5-adenosyl) triphosphate + Diphosphate  (cytosol)
   Genes: NL_bin_36_GM000481

2. TPHAP
   H2O + P1,P3-Bis(5-adenosyl) triphosphate -> ADP + AMP + 5 H+  (cytosol)

3. Deoxyguanosine kinase (DGNSK), EC 2.7.1.113, 2.7.1.145, 2.7.1.74
   ATP + Deoxyguanosine -> ADP + DGMP + H+  (cytosol)
   Genes: NL_bin_36_GM000559

4. GDPDPKE
   ATP + GTP + 6 H+ -> AMP + PppGpp  (cytosol)
   Genes: NL_bin_36_GM000522

5. PPGPPDPE
   H2O + PppGpp -> GTP + 7 H+ + Diphosphate  (cytosol)
   Genes: NL_bin_36_GM000522

6. R1PI
   2-Deoxy-D-ribose 1-phosphate + 2 H+ <-> 2-deoxy-alpha-D-ribose 1-phosphate  (cytosol)

Genes: NL_bin_36_GM000481, NL_bin_36_GM000559, NL_bin_36_GM000522